De Novo Triacylglycerol Biosynthesis TG(14:1(9Z)/18:3(6Z,9Z,12Z)/20:0) (SMP0073286, PW074302)

Organism: Bos taurus
Category: Metabolite Pathway / Metabolic

Summary:
A triglyceride (TG, triacylglycerol, TAG, or triacylglyceride) is an ester derived from glycerol and three fatty acids. Triglycerides are the main constituents of body fat in humans and other animals, as well as vegetable fat. They are also present in the blood to enable the bidirectional transference of adipose fat and blood glucose from the liver, and are a major component of human skin oils (Wikipedia). De novo biosynthesis of triglycerides is also known as the phosphatidic acid pathway, and it is mainly associated with the liver and adipose tissue. All membrane-localized enzymes are coloured dark green in the image. First, dihydroxyacetone phosphate (or glycerone phosphate) from glycolysis is used by the cytosolic enzyme glycerol-3-phosphate dehydrogenase [NAD(+)] to synthesize sn-glycerol 3-phosphate. Second, the mitochondrial outer membrane enzyme glycerol-3-phosphate acyltransferase esterifies an acyl-group to the sn-1 position of sn-glycerol 3-phosphate to form 1-acyl-sn-glycerol 3-phosphate (lysophosphatidic acid or LPA). The next three steps are localized to the endoplasmic reticulum membrane. The enzyme 1-acyl-sn-glycerol-3-phosphate acyltransferase converts LPA into phosphatidic acid (1,2-diacyl-sn-glycerol 3-phosphate) by esterifying an acyl-group to the sn-2 position of the glycerol backbone. Next, magnesium-dependent phosphatidate phosphatase catalyzes the conversion of phosphatidic acid into diacylglycerol. Last, the enzyme diacylglycerol O-acyltransferase synthesizes triacylglycerol from diacylglycerol and a fatty acyl-CoA.

Proteins:
Glycerol-3-phosphate dehydrogenase [NAD(+)], cytoplasmic (GPD1, Q5EA88); Dihydroxyacetone phosphate acyltransferase (GNPAT, A4IF87); Lipin 1 (LPIN1, E1BPE8); Diacylglycerol O-acyltransferase 1 (DGAT1, Q8MK44); 1-acyl-sn-glycerol-3-phosphate acyltransferase alpha (AGPAT1, Q95JH2)

Metabolites:
Coenzyme A; DG(14:1(9Z)/18:3(6Z,9Z,12Z)/0:0); Dihydroxyacetone phosphate; Eicosanoyl-CoA; Glycerol 3-phosphate; Hydrogen Ion; LPA(14:1(9Z)/0:0); Myristoleoyl-CoA; NAD; NADH; PA(14:1(9Z)/18:3(6Z,9Z,12Z)); Phosphate; TG(14:1(9Z)/18:3(6Z,9Z,12Z)/20:0); Water; gamma-Linolenoyl-CoA

Steps:
1. NADH + Dihydroxyacetone phosphate + Hydrogen Ion => NAD + Glycerol 3-phosphate; enzyme: Glycerol-3-phosphate dehydrogenase [NAD(+)], cytoplasmic (GPD1)
2. Myristoleoyl-CoA + Glycerol 3-phosphate => Coenzyme A + LPA(14:1(9Z)/0:0); enzyme: Dihydroxyacetone phosphate acyltransferase (GNPAT)
3. Transport: LPA(14:1(9Z)/0:0) [Mitochondrial Outer Membrane] => LPA(14:1(9Z)/0:0) [Endoplasmic Reticulum Membrane]
4. gamma-Linolenoyl-CoA + LPA(14:1(9Z)/0:0) => Coenzyme A + PA(14:1(9Z)/18:3(6Z,9Z,12Z)); enzyme: 1-acyl-sn-glycerol-3-phosphate acyltransferase alpha (AGPAT1)
5. Water + PA(14:1(9Z)/18:3(6Z,9Z,12Z)) => DG(14:1(9Z)/18:3(6Z,9Z,12Z)/0:0) + Phosphate; enzyme: Lipin 1 (LPIN1)
6. Eicosanoyl-CoA + DG(14:1(9Z)/18:3(6Z,9Z,12Z)/0:0) => Coenzyme A + TG(14:1(9Z)/18:3(6Z,9Z,12Z)/20:0); enzyme: Diacylglycerol O-acyltransferase 1 (DGAT1)

Linked pathways:
Glycolysis via Dihydroxyacetone phosphate

References:
PMID 8944226, PMID 16305752, PMID 11860120, PMID 19393038, PMID 11827942, PMID 12077321